One subsystem of Prevotella copri CB7 DSM 18205 (maitevs/proyecto_redes), a genome-scale metabolic model of Segatella copri DSM 18205: 11 reactions and 19 genes.
The model file names no subsystems; reactions are grouped by the subsystem or pathway that their identifiers have in BiGG, VMH, KEGG or MetaCyc, so a group may be only a fragment of its pathway.

1. D-Ribulokinase
   ATP-energy + D-ribulose => ADP + Proton + D-ribulose 5-phosphate(2-)  (cytosol)
   Genes: 537011.5.peg.2550 or 537011.5.peg.3172

2. Ribulose 5-Phosphate 3-Epimerase, EC 5.1.3.1
   D-ribulose 5-phosphate(2-) <=> D-xylulose 5-phosphate(2-)  (cytosol)
   Genes: 537011.5.peg.2756 or 537011.5.peg.392

3. Transketolase, EC 2.2.1.1
   Alpha-D-ribose 5-phosphate + D-xylulose 5-phosphate(2-) <=> Glyceraldehyde 3-phosphate + Sedoheptulose 7-phosphate  (cytosol)
   Genes: 537011.5.peg.2552 or 537011.5.peg.3174

4. 2-dehydro-3-deoxy-D-gluconate-6-phosphate
   2-Dehydro-3-deoxy-D-gluconate 6-phosphate <=> Glyceraldehyde 3-phosphate + Pyruvate  (cytosol)
   Genes: 537011.5.peg.2184 or 537011.5.peg.3010

5. Transaldolase, EC 2.2.1.2
   Glyceraldehyde 3-phosphate + Sedoheptulose 7-phosphate <=> D-Erythrose 4-phosphate + D-Fructose 6-phosphate  (cytosol)

6. Sedoheptulose 1,7-bisphosphate D-glyceraldehyde-3-phosphate-lyase, EC 4.1.2, 4.1.2.13
   Sedoheptulose 1,7-bisphosphate(4-) <=> Dihydroxyacetone phosphate + D-Erythrose 4-phosphate  (cytosol)
   Genes: (537011.5.peg.1718 and 537011.5.peg.1719) or 537011.5.peg.4869

7. Transketolase, EC 2.2.1.1
   D-Erythrose 4-phosphate + D-xylulose 5-phosphate(2-) <=> D-Fructose 6-phosphate + Glyceraldehyde 3-phosphate  (cytosol)
   Genes: 537011.5.peg.2552 or 537011.5.peg.3174

8. 2-Deoxy-D-ribose-5-phosphate acetaldehyde-lyase
   2-deoxy-D-ribose 5-phosphate(2-) <=> Acetaldehyde + Glyceraldehyde 3-phosphate  (cytosol)
   Genes: 537011.5.peg.4972 or 537011.5.peg.897

9. ATPSedoheptulose 7-phosphate 1-phosphotransferase, EC 2.7.1, 2.7.1.11
   ATP-energy + Sedoheptulose 7-phosphate => ADP + Proton + Sedoheptulose 1,7-bisphosphate(4-)  (cytosol)
   Genes: 537011.5.peg.2349 or 537011.5.peg.3241

10. Ribose-5-Phosphate Isomerase, EC 5.3.1.6
   Alpha-D-ribose 5-phosphate <=> D-ribulose 5-phosphate(2-)  (cytosol)
   Genes: 537011.5.peg.2553 or 537011.5.peg.3175

11. Alpha-D-Glucose 6-phosphate ketol-isomerase, EC 5.1.3.15, 5.3.1.9
   D-Glucose 6-phosphate <=> Beta-D-glucose-6-Phosphate  (cytosol)
   Genes: 537011.5.peg.3539 or 537011.5.peg.40

Subsystem: Pentose phosphate pathway